Pathway: Starch and sucrose metabolism - Mannheimia haemolytica USDA-ARS-USMARC-184
KEGG pathway mhat00500
Organism: Mannheimia haemolytica USDA-ARS-USMARC-184 (Prokaryotes > Bacteria > other Gammaproteobacteria > Mannheimia)
Derived from the reference map by orthology, which does not show that the pathway is active here.
Class: Metabolism > Carbohydrate metabolism

[Glycogen biosynthesis, glucose-1P => glycogen/starch (module M00854, complete in this genome)]
Step 1: D-Glucose 1-phosphate => UDP-glucose. UTP + D-Glucose 1-phosphate <=> Diphosphate + UDP-glucose (R00289, EC 2.7.7.9). Catalysed by UTP--glucose-1-phosphate uridylyltransferase: galU (B824_11940).
Step 2: UDP-glucose => Amylose. Reaction R00292. No gene is listed for this step.
Step 3: From the substrate of step 1: D-Glucose 1-phosphate => ADP-glucose. ATP + D-Glucose 1-phosphate <=> Diphosphate + ADP-glucose (R00948, EC 2.7.7.27). Catalysed by glucose-1-phosphate adenylyltransferase: glgC (B824_10700).
Step 4: ADP-glucose => Amylose. ADP-glucose + Amylose <=> ADP + Amylose (R02421, EC 2.4.1.21). Catalysed by starch synthase: glgA (B824_10710).
Step 5: Amylose <=> Starch (R02110, EC 2.4.1.18). Catalysed by 1,4-alpha-glucan branching enzyme: glgB (B824_10680).

[Further reactions]
* Starch => D-Glucose 1-phosphate. Starch + Orthophosphate <=> Amylose + D-Glucose 1-phosphate (R02111, EC 2.4.1.1). Catalysed by glycogen phosphorylase: B824_10720, malP (B824_19400); 4-alpha-glucanotransferase: malQ (B824_19410), malQ (B824_6900); glycogen debranching enzyme: glgX (B824_10690).
* D-Glucose 6-phosphate <=> D-Fructose 6-phosphate (R00771, EC 5.3.1.9). Catalysed by glucose-6-phosphate isomerase: pgi (B824_18350).
* alpha,alpha-Trehalose => alpha,alpha'-Trehalose 6-phosphate. alpha,alpha-Trehalose + Protein N(pi)-phospho-L-histidine <=> alpha,alpha'-Trehalose 6-phosphate + Protein histidine (R02780, EC 2.7.1.201). Catalysed by sugar PTS system EIIA component: crr (B824_22600).
* Cellobiose => 6-Phospho-beta-D-glucosyl-(1,4)-D-glucose. Protein N(pi)-phospho-L-histidine + Cellobiose <=> Protein histidine + 6-Phospho-beta-D-glucosyl-(1,4)-D-glucose (R11172, EC 2.7.1.205). Catalysed by cellobiose PTS system EIIC component: B824_24120.
* Starch <=> Dextrin + Maltose (R02112, EC 3.2.1.1). Catalysed by alpha-amylase: B824_19380.
* Maltose => D-Glucose. Maltose + H2O <=> 2 D-Glucose (R00028, EC 3.2.1.20). Catalysed by alpha-glucosidase: B824_1870.
* Maltose => Maltose 6'-phosphate. Protein N(pi)-phospho-L-histidine + Maltose <=> Protein histidine + Maltose 6'-phosphate (R04111, EC 2.7.1.208). Catalysed by sugar PTS system EIIA component: crr.
* Maltose => D-Glucose + Amylose. Amylose + n D-Glucose <=> n Maltose (R05196, EC 2.4.1.25). Catalysed by 4-alpha-glucanotransferase: malQ.
* Maltodextrin => Maltose. Maltodextrin + H2O <=> Maltose (R11262, EC 3.2.1.1). Catalysed by alpha-amylase: B824_19380.
* Sucrose => D-Glucose + D-Fructose. Sucrose + H2O <=> D-Fructose + D-Glucose (R00801, EC 3.2.1.20, 3.2.1.26). Catalysed by alpha-glucosidase: B824_1870; beta-fructofuranosidase: B824_22570.
* D-Fructose => D-Fructose 6-phosphate. ATP + D-Fructose <=> ADP + D-Fructose 6-phosphate (R00760, EC 2.7.1.4). Catalysed by fructokinase: B824_22580.
* Sucrose => Sucrose 6-phosphate. Sucrose + Protein N(pi)-phospho-L-histidine <=> Sucrose 6-phosphate + Protein histidine (R00811, EC 2.7.1.211). Catalysed by sucrose PTS system EIIBCA or EIIBC component: B824_22650.
* Sucrose 6-phosphate => D-Fructose + D-Glucose 6-phosphate. Sucrose 6-phosphate + H2O <=> D-Fructose + D-Glucose 6-phosphate (R03921, EC 3.2.1.26). Catalysed by beta-fructofuranosidase: B824_22570.

[Modules complete in this genome]
* Glycogen biosynthesis, glucose-1P => glycogen/starch (M00854)
